877415.0 (lanl/friendlyNets): Fatty acid biosynthesis
Organism: Erysipelotrichaceae bacterium NK3D112
8 reactions and 2 genes.
The model file names no subsystems; reactions are grouped by the subsystem or pathway that their identifiers have in BiGG, VMH, KEGG or MetaCyc, so a group may be only a fragment of its pathway.

- R-3-hydroxypalmitoyl-acyl-carrierprotein- + NADP <=> 3-oxohexadecanoyl-acp + NADPH in the cytosol. (3R)-3-Hydroxypalmitoyl-[acyl-carrier-protein]:NADP+ oxidoreductase (EC 1.1.1.100, 2.3.1.85, 2.3.1.86), encoded by MCR4633167.1.
- D-3-Hydroxydodecanoyl-[acp] + NADP <=> 3-oxododecanoyl-acp + NADPH in the cytosol. (3R)-3-Hydroxydodecanoyl-[acyl-carrier-protein]:NADP+ oxidoreductase (EC 1.1.1.100, 2.3.1.85, 2.3.1.86), encoded by MCR4633167.1.
- (R)-3-Hydroxydecanoyl-[acyl-carrier protein] + NADP <=> 3-oxodecanoyl-acp + NADPH + H+ in the cytosol. (3R)-3-Hydroxydecanoyl-[acyl-carrier-protein]:NADP+ oxidoreductase (EC 1.1.1.100, 2.3.1.85, 2.3.1.86), encoded by MCR4633167.1.
- D-3-Hydroxyhexanoyl-[acp] + NADP <=> 3-Oxohexanoyl-[acp] + NADPH in the cytosol. (3R)-3-Hydroxyhexanoyl-[acyl-carrier-protein]:NADP+ oxidoreductase (EC 1.1.1.100, 2.3.1.85, 2.3.1.86), encoded by MCR4633167.1.
- (R)-3-Hydroxybutanoyl-[acyl-carrier protein] + NADP <=> Acetoacetyl-ACP + NADPH in the cytosol. (3R)-3-Hydroxybutanoyl-[acyl-carrier protein]:NADP+ oxidoreductase (EC 1.1.1.100, 2.3.1.85, 2.3.1.86), encoded by MCR4633167.1.
- ATP + CoA + Palmitate => Palmitoyl-CoA + PPi + AMP + H+ in the cytosol. Palmitate:CoA ligase (AMP-forming) (EC 6.2.1.3), encoded by MCR4633712.1.
- HMA + NADP <=> 3-oxotetradecanoyl-acp + NADPH in the cytosol. (3R)-3-Hydroxytetradecanoyl-[acyl-carrier-protein]:NADP+ oxidoreductase (EC 1.1.1.100, 2.3.1.85, 2.3.1.86), encoded by MCR4633167.1.
- (R)-3-Hydroxyoctanoyl-[acyl-carrier protein] + NADP <=> 3-oxooctanoyl-acp + NADPH + H+ in the cytosol. (3R)-3-Hydroxyoctanoyl-[acyl-carrier-protein]:NADP+ oxidoreductase (EC 1.1.1.100, 2.3.1.85, 2.3.1.86), encoded by MCR4633167.1.

Genes: MCR4633167.1, MCR4633712.1